One subsystem of Automatically generated model for Zebrafish-Skin-wt - Zebrafish-Skin-wt (SimonLammmm/ad-pd-retinoid), a genome-scale metabolic model of an organism or community that the file does not name: 3 reactions.
The model file names no subsystems; reactions are grouped by the subsystem or pathway that their identifiers have in BiGG, VMH, KEGG or MetaCyc, so a group may be only a fragment of its pathway.

reaction | equation | compartment | EC | gene rule | PMID
aminoacetone:oxygen oxidoreductase(deaminating) [mitochondrial outer membrane] | H2O + O2 + Aminoacetone -> Ammonia + Hydrogen peroxide + Methylglyoxal | cytoplasm | 1.4.3.4 | - | -
(R)-S-Lactoylglutathione methylglyoxal-lyase (isomerizing) [cytosol] | Reduced glutathione + Methylglyoxal -> (R)-S-Lactoylglutathione | cytoplasm | 4.4.1.5 | - | -
(R)-S-Lactoylglutathione hydrolase [cytosol] | H2O + (R)-S-Lactoylglutathione -> Reduced glutathione + D-Lactate | cytoplasm | 3.1.2.6 | - | -

Subsystem: Methylglyoxal Metabolism